One subsystem of . (ModelSEED/MicrobiomeNotebooks), a genome-scale metabolic model of Holdemania filiformis DSM 12042: 3 reactions and 4 genes.
The model file names no subsystems; reactions are grouped by the subsystem or pathway that their identifiers have in BiGG, VMH, KEGG or MetaCyc, so a group may be only a fragment of its pathway.

1. UDP-N-acetylmuramate:L-alanine ligase (ADP-forming), EC 6.3.2.8
   ATP + L-Alanine + UDP-MurNAc → ADP + Phosphate + H+ + UDP-N-acetylmuramoyl-L-alanine  (cytosol)
   Genes: DKNBGD_06850

2. UDP-N-acetylmuramoyl-L-alanine:D-glutamate ligase(ADP-forming), EC 6.3.2.9
   ATP + D-Glutamate + UDP-N-acetylmuramoyl-L-alanine → ADP + Phosphate + H+ + UDP-N-acetylmuramoyl-L-alanyl-D-glutamate  (cytosol)
   Genes: DKNBGD_10520

3. glutamate racemase, EC 5.1.1.3
   L-Glutamate ⇌ D-Glutamate  (cytosol)
   Genes: DKNBGD_09295 or DKNBGD_11465

Subsystem: D-Glutamine and D-glutamate metabolism